Sulfur relay system - Bradyrhizobium brasilense 5G1B
KEGG pathway baut04122
Organism: Bradyrhizobium brasilense 5G1B (Prokaryotes > Bacteria > Alphaproteobacteria > Bradyrhizobium)
Projected from a reference pathway through KEGG orthologs, so not all of it need apply to this organism.
Class: Genetic Information Processing > Folding, sorting and degradation

## Interactions and regulation (reference wiring, genes placed by orthology)
  Key: -> activation, -| inhibition, => induced expression, =| repressed expression, --- binding, -+- dissociation, ..> indirect effect, -/- lost interaction, ... state change.
  QA635_23415 [iscS]/QA635_34680 [iscS] -> sseA/QA635_16775 [TST]/QA635_40960 [TST]
  QA635_23415 [iscS]/QA635_34680 [iscS] -> QA635_12505 [tusA]
  moaD --- moeB/QA635_36640 [moeB]
  moaD -> QA635_35895 [MOCS2B]
  QA635_23415 [iscS]/QA635_34680 [iscS] -> moeB/QA635_36640 [moeB]

## Genes
  QA635_23415: cysteine desulfurase family protein [K04487; EC 2.8.1.7]
  QA635_34680: aminotransferase class V-fold PLP-dependent enzyme [K04487; EC 2.8.1.7]
  sseA (QA635_10680): 3-mercaptopyruvate sulfurtransferase [K01011; EC 2.8.1.1, 2.8.1.2]
  QA635_16775: sulfurtransferase [K01011; EC 2.8.1.1, 2.8.1.2]
  QA635_40960: sulfurtransferase [K01011; EC 2.8.1.1, 2.8.1.2]
  QA635_12505: sulfurtransferase TusA family protein [K04085; EC 2.8.1.-]
  mnmA (QA635_07485): tRNA 2-thiouridine(34) synthase MnmA [K00566; EC 2.8.1.13]
  QA635_35895: molybdenum cofactor biosynthesis protein MoaE [K03635; EC 2.8.1.12]
  moaA (QA635_25920): GTP 3',8-cyclase MoaA [K03639; EC 4.1.99.22]
  moaD (QA635_35890): molybdopterin converting factor subunit 1 [K03636]
  moeB (QA635_00330): molybdopterin-synthase adenylyltransferase MoeB [K21029; EC 2.7.7.80]
  QA635_36640: ThiF family adenylyltransferase [K21029; EC 2.7.7.80]
  moaC (QA635_21330): cyclic pyranopterin monophosphate synthase MoaC [K03637; EC 4.6.1.17]
  moaB (QA635_10590): molybdenum cofactor biosynthesis protein [K03638; EC 2.7.7.75]
  thiS (QA635_13135): sulfur carrier protein ThiS [K03154]
